Cardiolipin Biosynthesis CL(i-14:0/18:0/19:0/25:0) (SMP0698170)

Organism: Rattus norvegicus
Category: Metabolite Pathway / Metabolic
Propagated by homology from SMP0240224

Description:
Cardiolipin (CL) is an important component of the inner mitochondrial membrane where it constitutes about 20% of the total lipid composition. It is essential for the optimal function of numerous enzymes that are involved in mitochondrial energy metabolism (Wikipedia). Cardiolipin biosynthesis occurs mainly in the mitochondria, but there also exists an alternative synthesis route for CDP-diacylglycerol that takes place in the endoplasmic reticulum. This second route may supplement this pathway. All membrane-localized enzymes are coloured dark green in the image. First, dihydroxyacetone phosphate (or glycerone phosphate) from glycolysis is used by the cytosolic enzyme glycerol-3-phosphate dehydrogenase [NAD(+)] to synthesize sn-glycerol 3-phosphate. Second, the mitochondrial outer membrane enzyme glycerol-3-phosphate acyltransferase esterifies an acyl-group to the sn-1 position of sn-glycerol 3-phosphate to form 1-acyl-sn-glycerol 3-phosphate (lysophosphatidic acid or LPA). Third, the enzyme 1-acyl-sn-glycerol-3-phosphate acyltransferase converts LPA into phosphatidic acid (PA or 1,2-diacyl-sn-glycerol 3-phosphate) by esterifying an acyl-group to the sn-2 position of the glycerol backbone. PA is then transferred to the inner mitochondrial membrane to continue cardiolipin synthesis. Fourth, magnesium-dependent phosphatidate cytidylyltransferase catalyzes the conversion of PA into CDP-diacylglycerol. Fifth, CDP-diacylglycerol--glycerol-3-phosphate 3-phosphatidyltransferase synthesizes phosphatidylglycerophosphate (PGP). Sixth, phosphatidylglycerophosphatase and protein-tyrosine phosphatase dephosphorylates PGP to form phosphatidylglycerol (PG). Last, cardiolipin synthase catalyzes the synthesis of cardiolipin by transferring a phosphatidyl group from a second CDP-diacylglycerol to PG. It requires a divalent metal cation cofactor.

References:
PMID 15057822, PMID 22673903, PMID 15489334, PMID 15632090